One subsystem of AGORA2 Escherichia coli KTE141, a genome-scale metabolic model of Escherichia coli KTE141, version 2.01: 23 reactions and 21 genes.

1. S-Adenosyl-L-methionine:zymosterol C-methyltransferase
   S-Adenosyl-L-methionine + zymosterol <=> S-Adenosyl-L-homocysteine + Fecosterol + H+  (cytosol)
   Genes: WP_000816232.1 or A1YS_RS06720

2. S-Adenosyl-L-methionine: Cycloartenol Methyltransferase
   S-Adenosyl-L-methionine + Cycloartenol <=> 24-Methylenecycloartanol + S-Adenosyl-L-homocysteine + H+  (cytosol)
   Genes: WP_000816232.1 or A1YS_RS06720

3. S-Adenosyl-L-methionine:cytochrome-c-L-lysine N6-methyltransferase
   Protein N6,N6-dimethyl-L-lysine + S-Adenosyl-L-methionine <=> Protein N6,N6,N6-trimethyl-L-lysine + S-Adenosyl-L-homocysteine  (cytosol)
   Genes: A1YS_RS09360

4. S-Adenosyl-L-methionine:calmodulin-L-lysine N6-methyltransferase
   S-Adenosyl-L-methionine + Calmodulin L-lysine <=> S-Adenosyl-L-homocysteine + Calmodulin N6-methyl-L-lysine + H+  (cytosol)
   Genes: A1YS_RS09360

5. S-adenosyl-L-methionine:16-methoxy-2,3-dihydro-3-hydroxytabersonine N-methyltransferase
   16-Methoxy-2,3-dihydro-3-hydroxytabersonine + S-Adenosyl-L-methionine <=> S-Adenosyl-L-homocysteine + Deacetoxyvindoline + H+  (cytosol)
   Genes: WP_000805462.1 or A1YS_RS20135

6. S-Adenosyl-L-methionine:5,7,4-trihydroxyflavone 4-O-methyltransferase
   S-Adenosyl-L-methionine + Apigenin <=> Acacetin + S-Adenosyl-L-homocysteine + H+  (cytosol)
   Genes: A1YS_RS12595 or WP_000098896.1

7. hydroxycinnamoyl-CoA:anthocyanidin 3,5-diglucoside 5-O-glucoside-6-O-hydroxycinnamoyltransferase
   Caffeoyl-CoA + Pelargonidin 3,5-di-beta-D-glucoside <=> CoA + H+ + Pelargonidin 3-glucoside 5-caffeoylglucoside  (cytosol)
   Genes: A1YS_RS02140

8. hydroxycinnamoyl-CoA:anthocyanidin 3,5-diglucoside 5-O-glucoside-6-O-hydroxycinnamoyltransferase
   Caffeoyl-CoA + Delphinidin 3,5-diglucoside <=> CoA + Delphinidin 3-glucoside 5-caffoyl-glucoside + H+  (cytosol)
   Genes: A1YS_RS02140

9. hydroxycinnamoyl-CoA:anthocyanidin 3,5-diglucoside 5-O-glucoside-6-O-hydroxycinnamoyltransferase
   4-coumaroyl-CoA(4-) + Pelargonidin 3,5-di-beta-D-glucoside <=> Pelargonidin 3-O-beta-D-glucoside 5-O-(6-coumaroyl-beta-D-glucoside) + CoA  (cytosol)
   Genes: A1YS_RS02140

10. hydroxycinnamoyl-CoA:anthocyanidin 3,5-diglucoside 5-O-glucoside-6-O-hydroxycinnamoyltransferase
   4-coumaroyl-CoA(4-) + Delphinidin 3,5-diglucoside <=> Delphinidin 3-O-beta-D-glucoside 5-O-(6-coumaroyl-beta-D-glucoside) + CoA  (cytosol)
   Genes: A1YS_RS02140

11. hydroxycinnamoyl-CoA:anthocyanidin 3,5-diglucoside 5-O-glucoside-6-O-hydroxycinnamoyltransferase
   Caffeoyl-CoA + Cyanin <=> Cyanidin 3-glucoside 5-caffeoylglucoside + CoA + H+  (cytosol)
   Genes: A1YS_RS02140

12. hydroxycinnamoyl-CoA:anthocyanidin 3,5-diglucoside 5-O-glucoside-6-O-hydroxycinnamoyltransferase
   4-coumaroyl-CoA(4-) + Cyanin <=> Cyanidin 3-O-beta-D-glucoside 5-O-(6-coumaroyl-beta-D-glucoside) + CoA  (cytosol)
   Genes: A1YS_RS02140

13. Kievitone-hydrate hydro-lyase
   Kievitone hydrate <=> H2O + Kievitone  (cytosol)
   Genes: A1YS_RS14205

14. 4-Methylumbelliferyl-acetate acylhydrolase
   4-Methylumbelliferyl acetate + H2O <=> Acetate + H+ + Hymecromone  (cytosol)
   Genes: A1YS_RS18420 or WP_000801795.1

15. Malonyl-CoA:anthranilate N-malonyltransferase
   anthranilate + Malonyl-CoA <=> CoA + N-Malonylanthranilate  (cytosol)
   Genes: A1YS_RS19980 or WP_001186656.1

16. (R)-mandelate:NAD+ 2-oxidoreductase
   NAD+ + (R)-Mandelate <=> Benzoylformate + H+ + NADH  (cytosol)
   Genes: A1YS_RS03690 or WP_000799949.1 or WP_001289179.1

17. quercetin:oxygen 2,3-oxidoreductase (decyclizing)
   O2 + Quercetin <=> 2-Protocatechoylphloroglucinolcarboxylate + carbon monoxide  (cytosol)
   Genes: WP_000639816.1

18. (R)-(+)-Citronellal:NAD+ Oxidoreductase
   H2O + NAD+ + (R)-(+)-Citronellal <=> Citronellate + 2 H+ + NADH  (cytosol)
   Genes: A1YS_RS03690 or WP_000799949.1 or WP_001289179.1

19. (S)-(-)-Citronellal:NAD+ Oxidoreductase
   H2O + NAD+ + (S)-3,7-Dimethyloct-6-enal <=> Citronellate + 2 H+ + NADH  (cytosol)
   Genes: A1YS_RS03690 or WP_001289179.1 or WP_000799949.1

20. thiomorpholine-3-carboxylate:NADP+ 5,6-oxidoreductase
   NADP+ + Thiomorpholine 3-carboxylate <=> 3,4-Dehydrothiomorpholine-3-carboxylate + H+ + NADPH  (cytosol)
   Genes: A1YS_RS16455 or WP_001179443.1

21. thiomorpholine-3-carboxylate:NAD+ 5,6-oxidoreductase
   NAD+ + Thiomorpholine 3-carboxylate <=> 3,4-Dehydrothiomorpholine-3-carboxylate + H+ + NADH  (cytosol)
   Genes: WP_001179443.1 or A1YS_RS16455

22. violaxanthin-neoxanthin isomerase (epoxide-opening)
   Violaxanthin <=> Neoxanthin  (cytosol)
   Genes: A1YS_RS20835 or A1YS_RS17335

23. violaxanthin-neoxanthin isomerase (epoxide-opening)
   9-cis-Neoxanthin <=> 9-cis-Violaxanthin  (cytosol)
   Genes: A1YS_RS17335 or A1YS_RS20835

Genes: WP_000816232.1, A1YS_RS06720, A1YS_RS09360, A1YS_RS02140, A1YS_RS14205, A1YS_RS18420, WP_000801795.1, A1YS_RS19980, WP_001186656.1, WP_000805462.1, A1YS_RS20135, A1YS_RS03690, WP_000799949.1, WP_001289179.1, WP_000639816.1, A1YS_RS12595, WP_000098896.1, A1YS_RS16455, WP_001179443.1, A1YS_RS20835, A1YS_RS17335

Subsystem: Flavonoid, isoflavonoid, and polyphenol metabolism